Caulobacter crescentus CB15 (ModelSEED/ProjectNotebooks): Alanine, aspartate and glutamate metabolism
Organism: Caulobacter vibrioides CB15
13 reactions and 13 genes.
The model file names no subsystems; reactions are grouped by the subsystem or pathway that their identifiers have in BiGG, VMH, KEGG or MetaCyc, so a group may be only a fragment of its pathway.

1. L-1-Pyrroline-5-carboxylate:NAD+ oxidoreductase (rxn00503), EC 1.5.1.12
   NAD + 2 H2O + 1-Pyrroline-5-carboxylate ⇌ NADH + L-Glutamate + H+  (cytosol)
   Genes: peg_801

2. L-Glutamine:D-fructose-6-phosphate aminotransferase (hexose (rxn00555), EC 2.6.1.16
   L-Glutamine + D-fructose-6-phosphate ⇌ L-Glutamate + D-Glucosamine phosphate  (cytosol)
   Genes: peg_117

3. L-Glutamate:NAD+ oxidoreductase (deaminating) (rxn00182), EC 1.4.1.2, 1.4.1.3, 1.4.1.4
   L-Glutamate + NAD + H2O ⇌ NADH + NH3 + H+ + 2-Oxoglutarate  (cytosol)
   Genes: peg_87

4. L-Aspartate:2-oxoglutarate aminotransferase (rxn00260), EC 2.6.1.1
   2-Oxoglutarate + L-Aspartate ⇌ L-Glutamate + Oxaloacetate  (cytosol)
   Genes: peg_1375

5. L-Glutamate:ammonia ligase (ADP-forming) (rxn00187), EC 6.3.1.2
   NH3 + ATP + L-Glutamate → Phosphate + L-Glutamine + ADP + H+  (cytosol)
   Genes: peg_1956

6. L-Glutamine amidohydrolase (rxn00189), EC 3.5.1.2, 3.5.1.38, 6.3.5.4
   L-Glutamine + H2O → NH3 + L-Glutamate  (cytosol)
   Genes: peg_275

7. Succinate-semialdehyde:NADP+ oxidoreductase (rxn00509), EC 1.2.1.16, 1.2.1.79
   NADP + H2O + 4-Oxobutanoate ⇌ NADPH + 2 H+ + Succinate  (cytosol)
   Genes: peg_3114

8. L-Aspartate:ammonia ligase (AMP-forming) (rxn00340), EC 6.3.1.1, 6.3.5.4
   NH3 + ATP + L-Aspartate → PPi + L-Asparagine + AMP  (cytosol)
   Genes: GAP

9. L-Citrulline:L-aspartate ligase (AMP-forming) (rxn01434), EC 6.3.4.5
   Citrulline + ATP + L-Aspartate ⇌ PPi + L-Argininosuccinate + AMP  (cytosol)
   Genes: peg_128

10. N-(L-Argininosuccinate) arginie-lyase (rxn00802), EC 4.3.2.1
   L-Argininosuccinate ⇌ Fumarate + L-Arginine  (cytosol)
   Genes: peg_2194

11. L-Alanine:glyoxylate aminotransferase (rxn00272), EC 2.6.1.44
   Glyoxalate + L-Alanine ⇌ Pyruvate + Glycine  (cytosol)
   Genes: peg_2585

12. L-Alanine:NAD+ oxidoreductase (deaminating) (rxn00278), EC 1.4.1.1
   NAD + H2O + L-Alanine ⇌ NADH + NH3 + Pyruvate + H+  (cytosol)
   Genes: peg_3548

13. L-Aspartic acid:oxygen oxidoreductase (deaminating) (rxn00262), EC 1.4.3.16, 1.4.3.2
   H2O + O2 + L-Aspartate → NH3 + H2O2 + Oxaloacetate  (cytosol)
   Genes: peg_2887